One subsystem of Escherichia_coli_str__K-12_substr__MG1655_SEED_model (Waschina/gapseqEval), a genome-scale metabolic model of Escherichia coli: 9 reactions and 7 genes.
The model file names no subsystems; reactions are grouped by the subsystem or pathway that their identifiers have in BiGG, VMH, KEGG or MetaCyc, so a group may be only a fragment of its pathway.

reaction | equation | compartment | EC | gene rule | PMID
D ribulose 5 phosphate formate lyase L 3 4 dihydroxybutan 2 one 4 phosphate forming | D-Ribulose5-phosphate -> Formate + H+ + 3-4-dihydroxy-2-butanone4-phosphate | cytosol_0 | 4.1.99.12 | fig|511145.696.peg.703 and fig|511145.696.peg.2585 | -
5 amino 6 D ribitylaminouracil butanedionetransferase | 4--1-D-Ribitylamino-5-aminouracil + 3-4-dihydroxy-2-butanone4-phosphate <-> 2 H2O + Phosphate + H+ + 6-7-Dimethyl-8--1-D-ribityllumazine | cytosol_0 | 2.5.1.78 | fig|511145.696.peg.3490 | -
6 7 Dimethyl 8 1 D ribityllumazine 6 7 dimethyl 8 1 D ribityllumazine 2 3 butanediyltransferase | H+ + 2 6-7-Dimethyl-8--1-D-ribityllumazine -> Riboflavin + 4--1-D-Ribitylamino-5-aminouracil | cytosol_0 | 2.5.1.9 | fig|511145.696.peg.2159 | -
ATP:riboflavin 5'-phosphotransferase | ATP + Riboflavin <-> ADP + FMN + H+ | cytosol_0 | 2.7.1.26 | fig|511145.696.peg.3902 and fig|511145.696.peg.3902 | -
ATP:FMN adenylyltransferase | ATP + FMN -> PPi + FAD | cytosol_0 | 2.7.7.2 | fig|511145.696.peg.3902 and fig|511145.696.peg.3902 | -
GTP 7 8 8 9 dihydrolase diphosphate forming | 3 H2O + GTP -> PPi + Formate + 3 H+ + 2,5-Diamino-6-(5'-phosphoribosylamino)-4-pyrimidineone | cytosol_0 | 3.5.4.25 | fig|511145.696.peg.2585 | -
2 5 Diamino 6 hydroxy 4 5 phosphoribosylamino pyrimidine 2 aminohydrolase | H2O + H+ + 2,5-Diamino-6-(5'-phosphoribosylamino)-4-pyrimidineone -> NH3 + 5-Amino-6--5-phosphoribosylaminouracil | cytosol_0 | 3.5.4.26 | (fig|511145.696.peg.3491 and fig|511145.696.peg.3491) or fig|511145.696.peg.869 | -
5-amino-6-(5-phosphoribitylamino)uracil:NADP+ 1'-oxidoreductase | NADP + 5-Amino-6--5-phosphoribitylaminouracil <-> NADPH + H+ + 5-Amino-6--5-phosphoribosylaminouracil | cytosol_0 | 1.1.1.193 | fig|511145.696.peg.3491 or fig|511145.696.peg.3491 | -
pyrimidine phosphatase | H2O + 5-Amino-6--5-phosphoribitylaminouracil -> 4--1-D-Ribitylamino-5-aminouracil + Phosphate | cytosol_0 | 3.1.3.-, 3.1.3.104 | unknown gene | -

Subsystem: Riboflavin metabolism